Model Exported from COBRA Toolbox (sysbiolux/ISB705MetabolicNetworkModeling): Fructose and mannose metabolism
Organism: Arabidopsis thaliana
20 reactions and 54 genes.

1. L-iditol 2-dehydrogenase (sorbitol dehydrogenase), putative, EC 1.1.1.15
   D-Sorbitol + NAD+ <-> D-Fructose + H+_c + NADH  (unknownCompartment3)

2. pfkB-type carbohydrate kinase family protein, EC 2.7.1.1, 2.7.1.4
   ATP_c + D-Fructose -> ADP_c + beta-D-Fructose 6-phosphate  (unknownCompartment3)
   Genes: AT1G06030 or HXK3 or AT1G66430 or HXK2 or AT2G31390 or AT3G59480 or AT4G10260 or HXK1 or HKL3 or AT5G51830

3. phosphomannose isomerase, putative (DIN9), EC 5.3.1.8
   D-Mannose 6-phosphate <-> beta-D-Fructose 6-phosphate  (unknownCompartment3)
   Genes: DIN9 or MEE31

4. F2KP (FRUCTOSE-2,6-BISPHOSPHATASE), fructose-2,6-bisphosphate 2-phosphatase, EC 2.7.1.105, 3.1.3.46
   ATP_c + beta-D-Fructose 6-phosphate -> ADP_c + beta-D-Fructose 2,6-bisphosphate  (unknownCompartment3)
   Genes: F2KP

5. F2KP (FRUCTOSE-2,6-BISPHOSPHATASE), fructose-2,6-bisphosphate 2-phosphatase, EC 2.7.1.105, 3.1.3.46
   H2O_c + beta-D-Fructose 2,6-bisphosphate -> Orthophosphate_c + beta-D-Fructose 6-phosphate  (unknownCompartment3)
   Genes: F2KP

6. GDP-mannose pyrophosphorylase (GMP1), EC 2.7.7.22
   D-Mannose 1-phosphate + GDP <-> GDP-mannose + Orthophosphate_c  (unknownCompartment3)
   Genes: CYT1 or AT3G55590

7. xyloglucan fucosyltransferase, putative (FUT7), EC 2.4.1.-
   GDP-mannose -> GDP + Mannan  (unknownCompartment3)
   Genes: CALS1 or AT1G11880 or COBRAProtein443 or FUT6 or EBS3 or EBS1 or FUT13 or AT1G78800 or FUT2 or CALS5 or FUT10 or FUT5 or LEW3 or AT2G44660 or GAUT9 or QUA1 or SQD2 or ALG10 or AT5G14850 or PNT1 or AT5G38460

8. GDP-D-mannose-4,6-dehydratase (MUR1), EC 4.2.1.47
   GDP-mannose -> GDP-4-dehydro-6-deoxy-D-mannose + H2O_c  (unknownCompartment3)
   Genes: MUR1 or GMD1

9. GDP-4-keto-6-deoxy-D-mannose-3,5-epimerase-4-reductase, putative, EC 1.1.1.271
   GDP-4-dehydro-6-deoxy-D-mannose + H+_c + NADPH -> GDP-L-fucose + NADP+  (unknownCompartment3)
   Genes: GER2 or GER1

10. fructose-1,6-bisphosphatase, putative / D-fructose-1,6-bisphosphate 1-phosphohydrolase, putative / FBPase, putative, EC 3.1.3.11
   H2O_c + beta-D-Fructose 1,6-bisphosphate -> Orthophosphate_c + beta-D-Fructose 6-phosphate  (unknownCompartment3)
   Genes: FBP or HCEF1

11. xyloglucan fucosyltransferase, putative (FUT7), EC 2.4.1.-
   GDP-mannose -> 1,4-beta-D-Mannan + GDP  (unknownCompartment3)
   Genes: CALS1 or AT1G11880 or COBRAProtein443 or FUT6 or EBS3 or EBS1 or FUT13 or AT1G78800 or FUT2 or CALS5 or FUT10 or FUT5 or LEW3 or AT2G44660 or GAUT9 or QUA1 or SQD2 or ALG10 or AT5G14850 or PNT1 or AT5G38460

12. xylose isomerase family protein, EC 5.3.1.5
   alpha-D-Glucose_c <-> D-Fructose  (unknownCompartment3)
   Genes: AT5G57655

13. fructose-bisphosphate aldolase, putative, EC 4.1.2.13
   beta-D-Fructose 1,6-bisphosphate <-> (2R)-2-Hydroxy-3-(phosphonooxy)-propanal_c + Glycerone phosphate_c  (unknownCompartment3)
   Genes: PDE345 or FBA1 or FBA6 or FBA8 or FBA7 or FBA5 or FBA2 or FBA4

14. triosephosphate isomerase, chloroplast, putative, EC 5.3.1.1
   (2R)-2-Hydroxy-3-(phosphonooxy)-propanal_c <-> Glycerone phosphate_c  (unknownCompartment3)
   Genes: TIM or TPI

15. fructose-bisphosphate aldolase, putative, EC 4.1.2.13
   D-Fructose 1-phosphate <-> D-Glyceraldehyde + Glycerone phosphate_c  (unknownCompartment3)
   Genes: PDE345 or FBA1 or FBA6 or FBA8 or FBA7 or FBA5 or FBA2 or FBA4

16. fructose-bisphosphate aldolase, putative, EC 4.1.2.13
   beta-D-Fructose 1,6-bisphosphate <-> (2R)-2-Hydroxy-3-(phosphonooxy)-propanal_p + Glycerone phosphate_p  (unknownCompartment6)
   Genes: PDE345 or FBA1 or FBA6 or FBA8 or FBA7 or FBA5 or FBA2 or FBA4

17. triosephosphate isomerase, chloroplast, putative, EC 5.3.1.1
   (2R)-2-Hydroxy-3-(phosphonooxy)-propanal_p <-> Glycerone phosphate_p  (unknownCompartment6)
   Genes: TIM or TPI

18. hexokinase, putative, EC 2.7.1.7
   ATP_c + D-Mannose -> ADP_c + D-Mannose 6-phosphate  (unknownCompartment3)

19. eukaryotic phosphomannomutase family protein, EC 5.4.2.8
   D-Mannose 6-phosphate <-> D-Mannose 1-phosphate  (unknownCompartment3)
   Genes: PMM

20. fructose-1,6-bisphosphatase, putative / D-fructose-1,6-bisphosphate 1-phosphohydrolase, putative / FBPase, putative, EC 3.1.3.11
   H2O_p + beta-D-Fructose 1,6-bisphosphate -> Orthophosphate_p + beta-D-Fructose 6-phosphate  (unknownCompartment6)
   Genes: FBP or HCEF1